Heme synthesis in Escherichia coli KTE57
Subsystem of AGORA2 Escherichia coli KTE57, a genome-scale metabolic model of Escherichia coli KTE57, version 2.01. It holds 9 reactions and 11 genes.

1. Ferrochelatase, Cytosol (FCLTc)
   Fe2+ + Protoporphyrin => 2 H+ + Protoheme  (cytosol)
   Genes: A1SM_RS14855
   MetaNetX MNXR70157

2. Heme O synthase (HEMEOS), EC 2.5.1.-
   Farnesyl diphosphate + H2O + Protoheme => Heme O + Diphosphate  (cytosol)
   Genes: A1SM_RS15085
   MetaNetX MNXR83103

3. glutamate-1-semialdehyde aminotransferase (G1SAT), EC 5.4.3.8
   L-Glutamate 1-semialdehyde <=> 5-Amino-4-oxopentanoate  (cytosol)
   Genes: A1SM_RS21120
   MetaNetX MNXR2422

4. Porphobilinogen Synthase (PPBNGS), EC 4.2.1.24
   2 5-Amino-4-oxopentanoate => 2 H2O + H+ + Porphobilinogen  (cytosol)
   Genes: A1SM_RS15380
   Rhea 24067; KEGG R00036; MetaNetX MNXR103095

5. Hydroxymethylbilane Synthase (HMBS), EC 2.5.1.61, 4.3.1.8
   H2O + 4 Porphobilinogen => Hydroxymethylbilane + 4 Ammonium  (cytosol)
   Genes: A1SM_RS01405
   Rhea 13188; KEGG R00084; MetaNetX MNXR100658

6. Uroporphyrinogen-Iii Synthase (UPP3S), EC 4.2.1.75
   Hydroxymethylbilane => H2O + Uroporphyrinogen III  (cytosol)
   Genes: (A1SM_RS01410 or WP_000026076.1) or (A1SM_RS15480 or WP_001538351.1)
   KEGG R03165; MetaNetX MNXR105139

7. Uroporphyrinogen Decarboxylase (Uroporphyrinogen Iii) (UPPDC1), EC 4.1.1.37
   4 H+ + Uroporphyrinogen III => 4 CO2 + Coproporphyrinogen III  (cytosol)
   Genes: A1SM_RS00065
   KEGG R03197; MetaNetX MNXR105140

8. Coproporphyrinogen Oxidase (O2 Required) (CPPPGO), EC 1.3.3.3
   Coproporphyrinogen III + 2 H+ + O2 => 2 CO2 + 2 H2O + Protoporphyrinogen IX  (cytosol)
   Genes: A1SM_RS04745
   Rhea 18260; KEGG R03220; MetaNetX MNXR96880

9. uroporphyrinogen decarboxylase (uroporphyrinogen I) (UPPDC2b), EC 4.1.1.37
   UroporphyrinogenI + 4 H+ => 4 CO2 + Coproporphyrinogen I  (cytosol)
   Genes: A1SM_RS00065
   MetaNetX MNXR5289

Genes: A1SM_RS04745, A1SM_RS14855, A1SM_RS21120, A1SM_RS15085, A1SM_RS01405, A1SM_RS15380, A1SM_RS01410, WP_000026076.1, A1SM_RS15480, WP_001538351.1, A1SM_RS00065